One subsystem of Results_151012_glucose_0.25_iMM904_NADcorrected_1127_FTHFLm_g_m_n_c (tlawrence3/Tasmanian-Devil), a genome-scale metabolic model of Saccharomyces cerevisiae S288C: 7 reactions and 9 genes.
The model file names no subsystems; reactions are grouped by the subsystem or pathway that their identifiers have in BiGG, VMH, KEGG or MetaCyc, so a group may be only a fragment of its pathway.

1. L-alanine transaminase, EC 2.6.1.2
   2_Oxoglutarate + L_Alanine ⇌ L_Glutamate + Pyruvate  (cytosol)
   Genes: ALT2

2. Aspartate transaminase, EC 2.6.1.1
   2_Oxoglutarate + L_Aspartate ⇌ L_Glutamate + Oxaloacetate  (cytosol)
   Genes: AAT2

3. R_ASADi
   4 Phospho L aspartate → L Aspartate 4 semialdehyde  (cytosol)
   Genes: HOM2

4. Aspartate transaminase, EC 2.6.1.1
   2_Oxoglutarate + L_Aspartate ⇌ L_Glutamate + Oxaloacetate  (mitochondrion)
   Genes: AAT1

5. R_ARGSSr
   L_Aspartate + L_Citrulline ⇌ N omega L Arginino succinate  (cytosol)
   Genes: ARG1

6. L-asparaginase, EC 3.5.1.1, 3.5.1.38, 3.5.5.4
   L_Asparagine → L_Aspartate  (cytosol)
   Genes: ASP1

7. Asparagine synthase (glutamine-hydrolysing), EC 6.3.5.4
   L_Aspartate + L_Glutamine → L_Asparagine + L_Glutamate  (cytosol)
   Genes: YML096W or ASN2 or ASN1

Genes: ALT2, ARG1, HOM2, ASP1, YML096W, ASN2, ASN1, AAT2, AAT1

Subsystem: Alanine and Aspartate Metabolism